Cardiolipin Biosynthesis CL(i-12:0/a-17:0/i-14:0/18:2(9Z,11Z))[rac] (SMP0420027)

Organism: Mus musculus
Category: Metabolite Pathway / Metabolic

Summary:
Cardiolipin (CL) is an important component of the inner mitochondrial membrane where it constitutes about 20% of the total lipid composition. It is essential for the optimal function of numerous enzymes that are involved in mitochondrial energy metabolism (Wikipedia). Cardiolipin biosynthesis occurs mainly in the mitochondria, but there also exists an alternative synthesis route for CDP-diacylglycerol that takes place in the endoplasmic reticulum. This second route may supplement this pathway. All membrane-localized enzymes are coloured dark green in the image. First, dihydroxyacetone phosphate (or glycerone phosphate) from glycolysis is used by the cytosolic enzyme glycerol-3-phosphate dehydrogenase [NAD(+)] to synthesize sn-glycerol 3-phosphate. Second, the mitochondrial outer membrane enzyme glycerol-3-phosphate acyltransferase esterifies an acyl-group to the sn-1 position of sn-glycerol 3-phosphate to form 1-acyl-sn-glycerol 3-phosphate (lysophosphatidic acid or LPA). Third, the enzyme 1-acyl-sn-glycerol-3-phosphate acyltransferase converts LPA into phosphatidic acid (PA or 1,2-diacyl-sn-glycerol 3-phosphate) by esterifying an acyl-group to the sn-2 position of the glycerol backbone. PA is then transferred to the inner mitochondrial membrane to continue cardiolipin synthesis. Fourth, magnesium-dependent phosphatidate cytidylyltransferase catalyzes the conversion of PA into CDP-diacylglycerol. Fifth, CDP-diacylglycerol--glycerol-3-phosphate 3-phosphatidyltransferase synthesizes phosphatidylglycerophosphate (PGP). Sixth, phosphatidylglycerophosphatase and protein-tyrosine phosphatase dephosphorylates PGP to form phosphatidylglycerol (PG). Last, cardiolipin synthase catalyzes the synthesis of cardiolipin by transferring a phosphatidyl group from a second CDP-diacylglycerol to PG. It requires a divalent metal cation cofactor.

Reactions among these elements:
1. Dihydroxyacetone phosphate + NADH => Glycerol 3-phosphate + NAD; catalyst: Glycerol-3-phosphate dehydrogenase [NAD(+)], cytoplasmic (Gpd1)
2. Isododecanoyl-CoA + Glycerol 3-phosphate => Coenzyme A + LysoPA(i-12:0/0:0); catalyst: Glycerol-3-phosphate acyltransferase
3. LysoPA(i-12:0/0:0) + Anteisoheptadecanoyl-CoA => PA(i-12:0/a-17:0) + Coenzyme A; catalyst: 1-Acyl-sn-glycerol-3-phosphate acyltransferase epsilon
4. Cytidine triphosphate + PA(i-12:0/a-17:0) => Pyrophosphate + CDP-DG(i-12:0/a-17:0); catalyst: Phosphatidate cytidylyltransferase 2
5. CDP-DG(i-12:0/a-17:0) + Glycerol 3-phosphate => PGP(i-12:0/a-17:0) + Cytidine monophosphate; catalyst: CDP-diacylglycerol--glycerol-3-phosphate 3-phosphatidyltransferase, mitochondrial

Proteins:
Glycerol-3-phosphate dehydrogenase [NAD(+)], cytoplasmic (Gpd1, P13707); Glycerol-3-phosphate dehydrogenase [NAD(+)], cytoplasmic (Gpd1, Q5DTS5); 1-Acyl-sn-glycerol-3-phosphate acyltransferase epsilon (Agpat5, Q9D1E8); 1-acyl-sn-glycerol-3-phosphate acyltransferase epsilon (Agpat5, Q8CGN6); Phosphatidate cytidylyltransferase 2 (Cds2, Q99L43); Phosphatidate cytidylyltransferase 2 (Cds2, Q6NSU1); CDP-diacylglycerol--glycerol-3-phosphate 3-phosphatidyltransferase, mitochondrial (Pgs1, Q8BHF7); CDP-diacylglycerol--glycerol-3-phosphate 3-phosphatidyltransferase, mitochondrial (Pgs1, Q8R4R7); Phosphatidylglycerophosphatase and protein-tyrosine phosphatase 1 (Ptpmt1, Q66GT5); Phosphatidylglycerophosphatase and protein-tyrosine phosphatase 1 (Ptpmt1, Q9D622); Glycerol-3-phosphate acyltransferase; Cardiolipin synthase

Genes in the diagram:
Gpam, Crls1

Metabolites:
Anteisoheptadecanoyl-CoA; CDP-DG(i-12:0/a-17:0); CDP-DG(i-14:0/18:2(9Z,11Z)); Coenzyme A; Cytidine monophosphate; Cytidine triphosphate; Dihydroxyacetone phosphate; Glycerol 3-phosphate; Hydrogen Ion; Isododecanoyl-CoA; LysoPA(i-12:0/0:0); NAD; NADH; PA(i-12:0/a-17:0); PG(16:0/16:0); PGP(i-12:0/a-17:0); Phosphate; Pyrophosphate; Water

References:
PMID 3027100, PMID 3755721, PMID 3015943, PMID 1721057, PMID 16682971, PMID 16141072